1338_or_mb1_mdr_rdr_dp_mb2_lib_bz_fix (JorgeAEP/JorgeEspejel_MasterThesis): Aromatic Compounds Degradation, B Ketoadipate pathway
Organism: an organism or community that the file does not name
6 reactions and 1 gene.
The model file names no subsystems; reactions are grouped by the subsystem or pathway that their identifiers have in BiGG, VMH, KEGG or MetaCyc, so a group may be only a fragment of its pathway.

- 3-Dehydroshikimate → 3,4-Dihydroxybenzoate + H2O in the cytosol. Dehydroshikimate dehydratase (EC 4.2.1.118), no gene assigned.
- 3,4-Dihydroxybenzoate + O2 → Cis,cis-Butadiene-1,2,4-tricarboxylate + 2 H+ in the cytosol. Protocatechuate 3 4 dioxygenase (EC 1.13.11.3), no gene assigned.
- H+ + Cis,cis-Butadiene-1,2,4-tricarboxylate → 4-Carboxymuconolactone in the cytosol. 3 carboxy cis cis muconate cycloisomerase (EC 5.5.1.2), no gene assigned.
- 4-Carboxymuconolactone + H+ → 5-Oxo-4,5-dihydrofuran-2-acetate + CO2 in the cytosol. 4 carboxymuconolactone decarboxylase (EC 4.1.1.44), encoded by JHFHOD_05412.
- 5-Oxo-4,5-dihydrofuran-2-acetate + H2O → 3-Oxoadipate + H+ in the cytosol. 3-oxoadipate enol-lactone hydrolase (EC 3.1.1.24), no gene assigned.
- 3-Oxoadipate + Succinyl-CoA → 3-Oxoadipyl-CoA + Succinate in the cytosol. 3-oxoadipate CoA-transferase (EC 2.8.3.6), no gene assigned.